Anaplerotic Reactions in an organism or community that the file does not name
Subsystem of GCF_012317185.1 (pascalaldo/bigg_models_data), a genome-scale metabolic model of an organism or community that the file does not name. It holds 3 reactions and 3 genes.
The model file names no subsystems; reactions are grouped by the subsystem or pathway that their identifiers have in BiGG, VMH, KEGG or MetaCyc, so a group may be only a fragment of its pathway.

- L-Malate + NAD+ → CO2 + NADH + Pyruvate in the cytosol. Malic enzyme (NAD) (EC 1.1.1.38, 1.1.1.39), encoded by CLOINNGCF_012317185_07230. Rhea 12653, 12654; KEGG R00214; MetaNetX MNXR101446.
- L-Malate + NADP+ → CO2 + NADPH + Pyruvate in the cytosol. Malic enzyme (NADP) (EC 1.1.1.40), encoded by CLOINNGCF_012317185_07230. Rhea 18253, 18254; KEGG R00216; MetaNetX MNXR101443.
- H2O + Diphosphate → H+ + 2 Phosphate in the cytosol. Inorganic diphosphatase (EC 3.6.1.1), encoded by CLOINNGCF_012317185_06140 or CLOINNGCF_012317185_07005. Rhea 24576, 24577; KEGG R00004; MetaNetX MNXR100808.

Genes: CLOINNGCF_012317185_07230, CLOINNGCF_012317185_06140, CLOINNGCF_012317185_07005